Fatty acid metabolism - Lemur catta (Ring-tailed lemur) (part 1 of 2)
KEGG pathway lcat01212
Organism: Lemur catta (Ring-tailed lemur) (Eukaryotes > Animals > Mammals > Primates)
Genes are placed on KEGG's reference pathway by orthology. The organism may not use every step.
Class: Pathway map

Fatty acid biosynthesis, elongation (module M00083, complete in this genome)
(1) Acetyl-[acyl-carrier protein] + Malonyl-[acyl-carrier protein] => Acetoacetyl-[acp]. Acetyl-[acyl-carrier protein] + Malonyl-[acyl-carrier protein] <=> Acetoacetyl-[acp] + CO2 + Acyl-carrier protein (R04355, EC 2.3.1.179, 2.3.1.85). Catalysed by fatty acid synthase, animal type: FASN (123650731); 3-oxoacyl-[acyl-carrier-protein] synthase II: OXSM (123628202).
(2) Acetoacetyl-[acp] => (3R)-3-Hydroxybutanoyl-[acyl-carrier protein]. (3R)-3-Hydroxybutanoyl-[acyl-carrier protein] + NADP+ <=> Acetoacetyl-[acp] + NADPH + H+ (R04533, EC 2.3.1.85, 1.1.1.-). Catalysed by fatty acid synthase, animal type: FASN; carbonyl reductase 4 / 3-oxoacyl-[acyl-carrier protein] reductase beta subunit: CBR4 (123638707).
(3) (3R)-3-Hydroxybutanoyl-[acyl-carrier protein] => But-2-enoyl-[acyl-carrier protein]. (3R)-3-Hydroxybutanoyl-[acyl-carrier protein] <=> But-2-enoyl-[acyl-carrier protein] + H2O (R04428, EC 2.3.1.85, 4.2.1.-). Catalysed by fatty acid synthase, animal type: FASN; 3-hydroxyacyl-thioester dehydratase, animal type: HTD2 (123623357).
(4) But-2-enoyl-[acyl-carrier protein] => Butyryl-[acp]. Butyryl-[acp] + NADP+ <=> But-2-enoyl-[acyl-carrier protein] + NADPH + H+ (R04430, EC 2.3.1.85, 1.3.1.-). Catalysed by fatty acid synthase, animal type: FASN; mitochondrial enoyl-[acyl-carrier protein] reductase / trans-2-enoyl-CoA reductase: MECR (123634288).
(5) Butyryl-[acp] + Malonyl-[acyl-carrier protein] => 3-Oxohexanoyl-[acp]. Butyryl-[acp] + Malonyl-[acyl-carrier protein] <=> 3-Oxohexanoyl-[acp] + CO2 + Acyl-carrier protein (R04952, EC 2.3.1.179, 2.3.1.85). Catalysed by fatty acid synthase, animal type: FASN; 3-oxoacyl-[acyl-carrier-protein] synthase II: OXSM.
(6) 3-Oxohexanoyl-[acp] => (3R)-3-Hydroxyhexanoyl-[acyl-carrier protein]. (3R)-3-Hydroxyhexanoyl-[acyl-carrier protein] + NADP+ <=> 3-Oxohexanoyl-[acp] + NADPH + H+ (R04953, EC 2.3.1.85, 1.1.1.-). Catalysed by fatty acid synthase, animal type: FASN; carbonyl reductase 4 / 3-oxoacyl-[acyl-carrier protein] reductase beta subunit: CBR4.
(7) (3R)-3-Hydroxyhexanoyl-[acyl-carrier protein] => trans-Hex-2-enoyl-[acp]. (3R)-3-Hydroxyhexanoyl-[acyl-carrier protein] <=> trans-Hex-2-enoyl-[acp] + H2O (R04954, EC 2.3.1.85, 4.2.1.-). Catalysed by fatty acid synthase, animal type: FASN; 3-hydroxyacyl-thioester dehydratase, animal type: HTD2.
(8) trans-Hex-2-enoyl-[acp] => Hexanoyl-[acp]. Hexanoyl-[acp] + NADP+ <=> trans-Hex-2-enoyl-[acp] + NADPH + H+ (R04956, EC 2.3.1.85, 1.3.1.-). Catalysed by fatty acid synthase, animal type: FASN; mitochondrial enoyl-[acyl-carrier protein] reductase / trans-2-enoyl-CoA reductase: MECR.
(9) Hexanoyl-[acp] + Malonyl-[acyl-carrier protein] => 3-Oxooctanoyl-[acp]. Hexanoyl-[acp] + Malonyl-[acyl-carrier protein] <=> 3-Oxooctanoyl-[acp] + CO2 + Acyl-carrier protein (R04957, EC 2.3.1.179, 2.3.1.85). Catalysed by fatty acid synthase, animal type: FASN; 3-oxoacyl-[acyl-carrier-protein] synthase II: OXSM.
(10) 3-Oxooctanoyl-[acp] => (3R)-3-Hydroxyoctanoyl-[acyl-carrier protein]. (3R)-3-Hydroxyoctanoyl-[acyl-carrier protein] + NADP+ <=> 3-Oxooctanoyl-[acp] + NADPH + H+ (R04536, EC 2.3.1.85, 1.1.1.-). Catalysed by fatty acid synthase, animal type: FASN; carbonyl reductase 4 / 3-oxoacyl-[acyl-carrier protein] reductase beta subunit: CBR4.
(11) (3R)-3-Hydroxyoctanoyl-[acyl-carrier protein] => trans-Oct-2-enoyl-[acp]. (3R)-3-Hydroxyoctanoyl-[acyl-carrier protein] <=> trans-Oct-2-enoyl-[acp] + H2O (R04537, EC 2.3.1.85, 4.2.1.-). Catalysed by fatty acid synthase, animal type: FASN; 3-hydroxyacyl-thioester dehydratase, animal type: HTD2.
(12) trans-Oct-2-enoyl-[acp] => Octanoyl-[acp]. Octanoyl-[acp] + NADP+ <=> trans-Oct-2-enoyl-[acp] + NADPH + H+ (R04959, EC 2.3.1.85, 1.3.1.-). Catalysed by fatty acid synthase, animal type: FASN; mitochondrial enoyl-[acyl-carrier protein] reductase / trans-2-enoyl-CoA reductase: MECR.
(13) Octanoyl-[acp] + Malonyl-[acyl-carrier protein] => 3-Oxodecanoyl-[acp]. Octanoyl-[acp] + Malonyl-[acyl-carrier protein] <=> 3-Oxodecanoyl-[acp] + CO2 + Acyl-carrier protein (R04960, EC 2.3.1.179, 2.3.1.85). Catalysed by fatty acid synthase, animal type: FASN; 3-oxoacyl-[acyl-carrier-protein] synthase II: OXSM.
(14) 3-Oxodecanoyl-[acp] => (3R)-3-Hydroxydecanoyl-[acyl-carrier protein]. (3R)-3-Hydroxydecanoyl-[acyl-carrier protein] + NADP+ <=> 3-Oxodecanoyl-[acp] + NADPH (R04534, EC 2.3.1.85, 1.1.1.-). Catalysed by fatty acid synthase, animal type: FASN; carbonyl reductase 4 / 3-oxoacyl-[acyl-carrier protein] reductase beta subunit: CBR4.
(15) (3R)-3-Hydroxydecanoyl-[acyl-carrier protein] => trans-Dec-2-enoyl-[acp]. (3R)-3-Hydroxydecanoyl-[acyl-carrier protein] <=> trans-Dec-2-enoyl-[acp] + H2O (R04535, EC 2.3.1.85, 4.2.1.-). Catalysed by fatty acid synthase, animal type: FASN; 3-hydroxyacyl-thioester dehydratase, animal type: HTD2.
(16) trans-Dec-2-enoyl-[acp] => Decanoyl-[acp]. Decanoyl-[acp] + NADP+ <=> trans-Dec-2-enoyl-[acp] + NADPH + H+ (R04962, EC 2.3.1.85, 1.3.1.-). Catalysed by fatty acid synthase, animal type: FASN; mitochondrial enoyl-[acyl-carrier protein] reductase / trans-2-enoyl-CoA reductase: MECR.
(17) Decanoyl-[acp] + Malonyl-[acyl-carrier protein] => 3-Oxododecanoyl-[acp]. Decanoyl-[acp] + Malonyl-[acyl-carrier protein] <=> 3-Oxododecanoyl-[acp] + CO2 + Acyl-carrier protein (R04963, EC 2.3.1.179, 2.3.1.85). Catalysed by fatty acid synthase, animal type: FASN; 3-oxoacyl-[acyl-carrier-protein] synthase II: OXSM.
(18) 3-Oxododecanoyl-[acp] => (3R)-3-Hydroxydodecanoyl-[acyl-carrier protein]. (3R)-3-Hydroxydodecanoyl-[acyl-carrier protein] + NADP+ <=> 3-Oxododecanoyl-[acp] + NADPH + H+ (R04964, EC 2.3.1.85, 1.1.1.-). Catalysed by fatty acid synthase, animal type: FASN; carbonyl reductase 4 / 3-oxoacyl-[acyl-carrier protein] reductase beta subunit: CBR4.
(19) (3R)-3-Hydroxydodecanoyl-[acyl-carrier protein] => trans-Dodec-2-enoyl-[acp]. (3R)-3-Hydroxydodecanoyl-[acyl-carrier protein] <=> trans-Dodec-2-enoyl-[acp] + H2O (R04965, EC 2.3.1.85, 4.2.1.-). Catalysed by fatty acid synthase, animal type: FASN; 3-hydroxyacyl-thioester dehydratase, animal type: HTD2.
(20) trans-Dodec-2-enoyl-[acp] => Dodecanoyl-[acyl-carrier protein]. Dodecanoyl-[acyl-carrier protein] + NADP+ <=> trans-Dodec-2-enoyl-[acp] + NADPH + H+ (R04725, EC 2.3.1.85, 1.3.1.-). Catalysed by fatty acid synthase, animal type: FASN; mitochondrial enoyl-[acyl-carrier protein] reductase / trans-2-enoyl-CoA reductase: MECR.
(21) Dodecanoyl-[acyl-carrier protein] + Malonyl-[acyl-carrier protein] => 3-Oxotetradecanoyl-[acp]. Dodecanoyl-[acyl-carrier protein] + Malonyl-[acyl-carrier protein] <=> 3-Oxotetradecanoyl-[acp] + CO2 + Acyl-carrier protein (R04726, EC 2.3.1.179, 2.3.1.85). Catalysed by fatty acid synthase, animal type: FASN; 3-oxoacyl-[acyl-carrier-protein] synthase II: OXSM.
(22) 3-Oxotetradecanoyl-[acp] => (3R)-3-Hydroxytetradecanoyl-[acyl-carrier protein]. (3R)-3-Hydroxytetradecanoyl-[acyl-carrier protein] + NADP+ <=> 3-Oxotetradecanoyl-[acp] + NADPH + H+ (R04566, EC 2.3.1.85, 1.1.1.-). Catalysed by fatty acid synthase, animal type: FASN; carbonyl reductase 4 / 3-oxoacyl-[acyl-carrier protein] reductase beta subunit: CBR4.
(23) (3R)-3-Hydroxytetradecanoyl-[acyl-carrier protein] => trans-Tetradec-2-enoyl-[acp]. (3R)-3-Hydroxytetradecanoyl-[acyl-carrier protein] <=> trans-Tetradec-2-enoyl-[acp] + H2O (R04568, EC 2.3.1.85, 4.2.1.-). Catalysed by fatty acid synthase, animal type: FASN; 3-hydroxyacyl-thioester dehydratase, animal type: HTD2.
(24) trans-Tetradec-2-enoyl-[acp] => Tetradecanoyl-[acp]. Tetradecanoyl-[acp] + NADP+ <=> trans-Tetradec-2-enoyl-[acp] + NADPH + H+ (R04967, EC 2.3.1.85, 1.3.1.-). Catalysed by fatty acid synthase, animal type: FASN; mitochondrial enoyl-[acyl-carrier protein] reductase / trans-2-enoyl-CoA reductase: MECR.
(25) Tetradecanoyl-[acp] + Malonyl-[acyl-carrier protein] => 3-Oxohexadecanoyl-[acp]. Tetradecanoyl-[acp] + Malonyl-[acyl-carrier protein] <=> 3-Oxohexadecanoyl-[acp] + CO2 + Acyl-carrier protein (R04968, EC 2.3.1.179, 2.3.1.85). Catalysed by fatty acid synthase, animal type: FASN; 3-oxoacyl-[acyl-carrier-protein] synthase II: OXSM.
(26) 3-Oxohexadecanoyl-[acp] => (3R)-3-Hydroxypalmitoyl-[acyl-carrier protein]. (3R)-3-Hydroxypalmitoyl-[acyl-carrier protein] + NADP+ <=> 3-Oxohexadecanoyl-[acp] + NADPH + H+ (R04543, EC 2.3.1.85, 1.1.1.-). Catalysed by fatty acid synthase, animal type: FASN; carbonyl reductase 4 / 3-oxoacyl-[acyl-carrier protein] reductase beta subunit: CBR4.
(27) (3R)-3-Hydroxypalmitoyl-[acyl-carrier protein] => trans-Hexadec-2-enoyl-[acp]. (3R)-3-Hydroxypalmitoyl-[acyl-carrier protein] <=> trans-Hexadec-2-enoyl-[acp] + H2O (R04544, EC 2.3.1.85, 4.2.1.-). Catalysed by fatty acid synthase, animal type: FASN; 3-hydroxyacyl-thioester dehydratase, animal type: HTD2.
(28) trans-Hexadec-2-enoyl-[acp] => Hexadecanoyl-[acp]. Hexadecanoyl-[acp] + NADP+ <=> trans-Hexadec-2-enoyl-[acp] + NADPH + H+ (R04970, EC 2.3.1.85, 1.3.1.-). Catalysed by fatty acid synthase, animal type: FASN; mitochondrial enoyl-[acyl-carrier protein] reductase / trans-2-enoyl-CoA reductase: MECR.

beta-Oxidation (module M00087, complete in this genome)
(1) Palmitoyl-CoA => trans-Hexadec-2-enoyl-CoA. Palmitoyl-CoA + FAD <=> trans-Hexadec-2-enoyl-CoA + FADH2 (R01279, EC 1.3.3.6, 1.3.8.7, 1.3.8.8, 1.3.8.9). Catalysed by acyl-CoA oxidase: ACOX3 (123622139), ACOX1 (123650816); acyl-CoA dehydrogenase: ACADM (123635505); long-chain-acyl-CoA dehydrogenase: ACADL (123643779); very long chain acyl-CoA dehydrogenase: ACADVL (123650853).
(2) trans-Hexadec-2-enoyl-CoA <=> (S)-3-Hydroxyhexadecanoyl-CoA. (S)-3-Hydroxyhexadecanoyl-CoA <=> trans-Hexadec-2-enoyl-CoA + H2O (R04738, EC 4.2.1.17). Catalysed by enoyl-CoA hydratase: ECHS1 (123650193); enoyl-CoA hydratase / 3-hydroxyacyl-CoA dehydrogenase / 3,2-trans-enoyl-CoA isomerase: EHHADH (123630345); enoyl-CoA hydratase / long-chain 3-hydroxyacyl-CoA dehydrogenase: HADHA (123636688).
(3) (S)-3-Hydroxyhexadecanoyl-CoA <=> 3-Oxopalmitoyl-CoA. (S)-3-Hydroxyhexadecanoyl-CoA + NAD+ <=> 3-Oxopalmitoyl-CoA + NADH + H+ (R04737, EC 1.1.1.211, 1.1.1.35). Catalysed by 3-hydroxyacyl-CoA dehydrogenase: HADH (123627735); enoyl-CoA hydratase / 3-hydroxyacyl-CoA dehydrogenase / 3,2-trans-enoyl-CoA isomerase: EHHADH; enoyl-CoA hydratase / long-chain 3-hydroxyacyl-CoA dehydrogenase: HADHA.
(4) 3-Oxopalmitoyl-CoA <=> Tetradecanoyl-CoA + Acetyl-CoA. Tetradecanoyl-CoA + Acetyl-CoA <=> CoA + 3-Oxopalmitoyl-CoA (R03991, EC 2.3.1.16). Catalysed by acetyl-CoA acyltransferase 2: ACAA2 (123621943); acetyl-CoA acyltransferase: HADHB (123636689); acetyl-CoA acyltransferase 1: ACAA1 (123627146).
(5) Tetradecanoyl-CoA => trans-Tetradec-2-enoyl-CoA. Tetradecanoyl-CoA + FAD <=> trans-Tetradec-2-enoyl-CoA + FADH2 (R03990, EC 1.3.3.6, 1.3.8.7, 1.3.8.8, 1.3.8.9). Catalysed by acyl-CoA oxidase: ACOX3, ACOX1; acyl-CoA dehydrogenase: ACADM; long-chain-acyl-CoA dehydrogenase: ACADL; very long chain acyl-CoA dehydrogenase: ACADVL.
(6) trans-Tetradec-2-enoyl-CoA <=> (S)-3-Hydroxytetradecanoyl-CoA. (S)-3-Hydroxytetradecanoyl-CoA <=> trans-Tetradec-2-enoyl-CoA + H2O (R04740, EC 4.2.1.17). Catalysed by enoyl-CoA hydratase: ECHS1; enoyl-CoA hydratase / 3-hydroxyacyl-CoA dehydrogenase / 3,2-trans-enoyl-CoA isomerase: EHHADH; enoyl-CoA hydratase / long-chain 3-hydroxyacyl-CoA dehydrogenase: HADHA.
(7) (S)-3-Hydroxytetradecanoyl-CoA <=> 3-Oxotetradecanoyl-CoA. (S)-3-Hydroxytetradecanoyl-CoA + NAD+ <=> 3-Oxotetradecanoyl-CoA + NADH (R04739, EC 1.1.1.211, 1.1.1.35). Catalysed by 3-hydroxyacyl-CoA dehydrogenase: HADH; enoyl-CoA hydratase / 3-hydroxyacyl-CoA dehydrogenase / 3,2-trans-enoyl-CoA isomerase: EHHADH; enoyl-CoA hydratase / long-chain 3-hydroxyacyl-CoA dehydrogenase: HADHA.
(8) 3-Oxotetradecanoyl-CoA <=> Lauroyl-CoA + Acetyl-CoA. Lauroyl-CoA + Acetyl-CoA <=> CoA + 3-Oxotetradecanoyl-CoA (R03858, EC 2.3.1.16). Catalysed by acetyl-CoA acyltransferase 2: ACAA2; acetyl-CoA acyltransferase: HADHB; acetyl-CoA acyltransferase 1: ACAA1.
(9) Lauroyl-CoA => 2-trans-Dodecenoyl-CoA. Lauroyl-CoA + FAD <=> 2-trans-Dodecenoyl-CoA + FADH2 (R03857, EC 1.3.3.6, 1.3.8.7, 1.3.8.8). Catalysed by acyl-CoA oxidase: ACOX3, ACOX1; acyl-CoA dehydrogenase: ACADM; long-chain-acyl-CoA dehydrogenase: ACADL.
(10) 2-trans-Dodecenoyl-CoA <=> (S)-3-Hydroxydodecanoyl-CoA. (S)-3-Hydroxydodecanoyl-CoA <=> 2-trans-Dodecenoyl-CoA + H2O (R04170, EC 4.2.1.17). Catalysed by enoyl-CoA hydratase: ECHS1; enoyl-CoA hydratase / 3-hydroxyacyl-CoA dehydrogenase / 3,2-trans-enoyl-CoA isomerase: EHHADH; enoyl-CoA hydratase / long-chain 3-hydroxyacyl-CoA dehydrogenase: HADHA.
(11) (S)-3-Hydroxydodecanoyl-CoA <=> 3-Oxododecanoyl-CoA. (S)-3-Hydroxydodecanoyl-CoA + NAD+ <=> 3-Oxododecanoyl-CoA + NADH + H+ (R04741, EC 1.1.1.211, 1.1.1.35). Catalysed by 3-hydroxyacyl-CoA dehydrogenase: HADH; enoyl-CoA hydratase / 3-hydroxyacyl-CoA dehydrogenase / 3,2-trans-enoyl-CoA isomerase: EHHADH; enoyl-CoA hydratase / long-chain 3-hydroxyacyl-CoA dehydrogenase: HADHA.
(12) 3-Oxododecanoyl-CoA <=> Decanoyl-CoA + Acetyl-CoA. Decanoyl-CoA + Acetyl-CoA <=> CoA + 3-Oxododecanoyl-CoA (R04742, EC 2.3.1.16). Catalysed by acetyl-CoA acyltransferase 2: ACAA2; acetyl-CoA acyltransferase: HADHB; acetyl-CoA acyltransferase 1: ACAA1.
(13) Decanoyl-CoA => trans-Dec-2-enoyl-CoA. Decanoyl-CoA + FAD <=> trans-Dec-2-enoyl-CoA + FADH2 (R04754, EC 1.3.3.6, 1.3.8.7, 1.3.8.8). Catalysed by acyl-CoA oxidase: ACOX3, ACOX1; acyl-CoA dehydrogenase: ACADM; long-chain-acyl-CoA dehydrogenase: ACADL.
(14) trans-Dec-2-enoyl-CoA <=> (S)-Hydroxydecanoyl-CoA. (S)-Hydroxydecanoyl-CoA <=> trans-Dec-2-enoyl-CoA + H2O (R04744, EC 4.2.1.17). Catalysed by enoyl-CoA hydratase: ECHS1; enoyl-CoA hydratase / 3-hydroxyacyl-CoA dehydrogenase / 3,2-trans-enoyl-CoA isomerase: EHHADH; enoyl-CoA hydratase / long-chain 3-hydroxyacyl-CoA dehydrogenase: HADHA.
(15) (S)-Hydroxydecanoyl-CoA <=> 3-Oxodecanoyl-CoA. (S)-Hydroxydecanoyl-CoA + NAD+ <=> 3-Oxodecanoyl-CoA + NADH + H+ (R04743, EC 1.1.1.211, 1.1.1.35). Catalysed by 3-hydroxyacyl-CoA dehydrogenase: HADH; enoyl-CoA hydratase / 3-hydroxyacyl-CoA dehydrogenase / 3,2-trans-enoyl-CoA isomerase: EHHADH; enoyl-CoA hydratase / long-chain 3-hydroxyacyl-CoA dehydrogenase: HADHA.
(16) 3-Oxodecanoyl-CoA <=> Octanoyl-CoA + Acetyl-CoA. Octanoyl-CoA + Acetyl-CoA <=> CoA + 3-Oxodecanoyl-CoA (R03778, EC 2.3.1.16). Catalysed by acetyl-CoA acyltransferase 2: ACAA2; acetyl-CoA acyltransferase: HADHB; acetyl-CoA acyltransferase 1: ACAA1.
(17) Octanoyl-CoA => trans-Oct-2-enoyl-CoA. Octanoyl-CoA + FAD <=> trans-Oct-2-enoyl-CoA + FADH2 (R03777, EC 1.3.3.6, 1.3.8.7, 1.3.8.8). Catalysed by acyl-CoA oxidase: ACOX3, ACOX1; acyl-CoA dehydrogenase: ACADM; long-chain-acyl-CoA dehydrogenase: ACADL.
(18) trans-Oct-2-enoyl-CoA <=> (S)-3-Hydroxyoctanoyl-CoA. (S)-3-Hydroxyoctanoyl-CoA <=> trans-Oct-2-enoyl-CoA + H2O (R04746, EC 4.2.1.17). Catalysed by enoyl-CoA hydratase: ECHS1; enoyl-CoA hydratase / 3-hydroxyacyl-CoA dehydrogenase / 3,2-trans-enoyl-CoA isomerase: EHHADH; enoyl-CoA hydratase / long-chain 3-hydroxyacyl-CoA dehydrogenase: HADHA.
(19) (S)-3-Hydroxyoctanoyl-CoA <=> 3-Oxooctanoyl-CoA. (S)-3-Hydroxyoctanoyl-CoA + NAD+ <=> 3-Oxooctanoyl-CoA + NADH + H+ (R04745, EC 1.1.1.211, 1.1.1.35). Catalysed by 3-hydroxyacyl-CoA dehydrogenase: HADH; enoyl-CoA hydratase / 3-hydroxyacyl-CoA dehydrogenase / 3,2-trans-enoyl-CoA isomerase: EHHADH; enoyl-CoA hydratase / long-chain 3-hydroxyacyl-CoA dehydrogenase: HADHA.
(20) 3-Oxooctanoyl-CoA <=> Hexanoyl-CoA + Acetyl-CoA. Hexanoyl-CoA + Acetyl-CoA <=> CoA + 3-Oxooctanoyl-CoA (R04747, EC 2.3.1.16). Catalysed by acetyl-CoA acyltransferase 2: ACAA2; acetyl-CoA acyltransferase: HADHB; acetyl-CoA acyltransferase 1: ACAA1.
(21) Hexanoyl-CoA => trans-Hex-2-enoyl-CoA. Hexanoyl-CoA + FAD <=> trans-Hex-2-enoyl-CoA + FADH2 (R04751, EC 1.3.3.6, 1.3.8.1, 1.3.8.5, 1.3.8.7, 1.3.8.8). Catalysed by acyl-CoA oxidase: ACOX3, ACOX1; butyryl-CoA dehydrogenase: ACADS (123625919); acyl-CoA dehydrogenase: ACADM; long-chain-acyl-CoA dehydrogenase: ACADL; short-chain 2-methylacyl-CoA dehydrogenase: ACADSB (123649947).
(22) trans-Hex-2-enoyl-CoA <=> (S)-Hydroxyhexanoyl-CoA. (S)-Hydroxyhexanoyl-CoA <=> trans-Hex-2-enoyl-CoA + H2O (R04749, EC 4.2.1.17). Catalysed by enoyl-CoA hydratase: ECHS1; enoyl-CoA hydratase / 3-hydroxyacyl-CoA dehydrogenase / 3,2-trans-enoyl-CoA isomerase: EHHADH; enoyl-CoA hydratase / long-chain 3-hydroxyacyl-CoA dehydrogenase: HADHA.
(23) (S)-Hydroxyhexanoyl-CoA <=> 3-Oxohexanoyl-CoA. (S)-Hydroxyhexanoyl-CoA + NAD+ <=> 3-Oxohexanoyl-CoA + NADH + H+ (R04748, EC 1.1.1.211, 1.1.1.35). Catalysed by 3-hydroxyacyl-CoA dehydrogenase: HADH; enoyl-CoA hydratase / 3-hydroxyacyl-CoA dehydrogenase / 3,2-trans-enoyl-CoA isomerase: EHHADH; enoyl-CoA hydratase / long-chain 3-hydroxyacyl-CoA dehydrogenase: HADHA.
(24) 3-Oxohexanoyl-CoA <=> Butanoyl-CoA + Acetyl-CoA. Acetyl-CoA + Butanoyl-CoA <=> CoA + 3-Oxohexanoyl-CoA (R01177, EC 2.3.1.16, 2.3.1.9). Catalysed by acetyl-CoA C-acetyltransferase: ACAT2 (123633426), ACAT1 (123641739); acetyl-CoA acyltransferase 2: ACAA2; acetyl-CoA acyltransferase: HADHB; acetyl-CoA acyltransferase 1: ACAA1.
